AGORA2 Streptococcus agalactiae FSL S3 137: Drug metabolism
Organism: Streptococcus agalactiae FSL S3 137
171 reactions and 2 genes.

- 1-hydroxy S-ibuprofen-glucuronide + Water → 1-hydroxy S-ibuprofen + D-glucuronate + proton in the cytosol. 1-hydroxy S-ibuprofen beta-glucuronidase, encoded by 1154801.3.731_56.peg.
- 1-OH-midazolam-glucuronide + Water → 1-OH-midazolam + D-glucuronate in the cytosol. 1-OH-midazolam-glucuronide beta-glucuronidase, encoded by 1154801.3.731_56.peg.
- 2-hydroxy-atorvastatin-acyl-glucuronide + Water → 2-hydroxy-atorvastatin-acid / ortho-hydroxy-atorvastatin acid + D-glucuronate + proton in the cytosol. 2-hydroxy-atorvastatin-acyl-glucuronide beta-glucuronidase, encoded by 1154801.3.731_56.peg.
- 2-hydroxy-atorvastatin-lactone-glucuronide + Water → 2-hydroxy-atorvastatin-lactone / ortho-hydroxy-atorvastatin lactone + D-glucuronate in the cytosol. 2-hydroxy-atorvastatin-lactone-glucuronide beta-glucuronidase, encoded by 1154801.3.731_56.peg.
- 2-hydroxy S-ibuprofen-glucuronide + Water → 2-hydroxy-S-ibuprofen + D-glucuronate + proton in the cytosol. 2-hydroxy-S-ibuprofen beta-glucuronidase, encoded by 1154801.3.731_56.peg.
- 2-Hydroxy Carbamazepine Glucuronide + Water → 2-Hydroxycarbamazepine + D-glucuronate in the cytosol. 2-Hydroxy Carbamazepine Glucuronide beta-glucuronidase, encoded by 1154801.3.731_56.peg.
- 2-Hydroxymetronidazole Glucuronide + Water → 2-Hydroxymetronidazole + D-glucuronate in the cytosol. 2-Hydroxymetronidazole Glucuronide beta-glucuronidase, encoded by 1154801.3.731_56.peg.
- 3-hydroxy S-ibuprofen-glucuronide + Water → 3-hydroxy S-ibuprofen + D-glucuronate + proton in the cytosol. 3-hydroxy S-ibuprofen beta-glucuronidase, encoded by 1154801.3.731_56.peg.
- 3-Hydroxy Carbamazepine Glucuronide + Water → 3-Hydroxycarbamazepine + D-glucuronate in the cytosol. 3-Hydroxy Carbamazepine Glucuronide beta-glucuronidase, encoded by 1154801.3.731_56.peg.
- 3-Hydroxydesloratadine Glucuronide + Water → 3-Hydroxydesloratadine + D-glucuronate in the cytosol. 3-Hydroxydesloratadine Glucuronide beta-glucuronidase, encoded by 1154801.3.731_56.peg.
- 3-Hydroxy N-Desethylamiodarone Glucuronide (3-Hydroxy_MDEA_Glc) (M15) + Water → 3-Hydroxy N-Desethylamiodarone (3-Hydroxy_MDEA) (M8) + D-glucuronate in the cytosol. 3-Hydroxy N-Desethylamiodarone Glucuronide (3-Hydroxy_MDEA_Glc) (M15) beta-glucuronidase, encoded by 1154801.3.731_56.peg.
- 3-Hydroxymorphinan O-Glucuronide + Water → 3-Hydroxymorphinan + D-glucuronate in the cytosol. 3-Hydroxymorphinan O-Glucuronide beta-glucuronidase, encoded by 1154801.3.731_56.peg.
- 4-Dehydroxytempol 1-O-Glucuronide + Water → 4-Dehydroxytempol + D-glucuronate + proton in the cytosol. 4-Dehydroxytempol 1-O-Glucuronide beta-glucuronidase, encoded by 1154801.3.731_56.peg.
- 4-OH-midazolam-glucuronide + Water → 4-OH-midazolam + D-glucuronate in the cytosol. 4-OH-midazolam-glucuronide beta-glucuronidase, encoded by 1154801.3.731_56.peg.
- 4-Hydroxydiclofenac Glucuronide + Water → 4-Hydroxydiclofenac + D-glucuronate + proton in the cytosol. 4-Hydroxydiclofenac Glucuronide beta-glucuronidase, encoded by 1154801.3.731_56.peg.
- 4-Hydroxybenzyl Ketoprofen Glucuronide + Water → 4-Hydroxybenzyl Ketoprofen + D-glucuronate + proton in the cytosol. 4-Hydroxybenzyl Ketoprofen Glucuronide beta-glucuronidase, encoded by 1154801.3.731_56.peg.
- 4-Hydroxy Levamisole Glucuronide + Water → 4-Hydroxy Levamisole (M1) + D-glucuronate in the cytosol. 4-Hydroxy Levamisole Glucuronide beta-glucuronidase, encoded by 1154801.3.731_56.peg.
- 4-Hydroxymethamphetamine Glucuronide + Water → 4-Hydroxymethamphetamine + D-glucuronate + proton in the cytosol. 4-Hydroxymethamphetamine Glucuronide beta-glucuronidase, encoded by 1154801.3.731_56.peg.
- 4-Hydroxypropranolol Glucuronide + Water → 4-Hydroxypropanolol + D-glucuronate in the cytosol. 4-Hydroxypropranolol Glucuronide beta-glucuronidase, encoded by 1154801.3.731_56.peg.
- 4-Hydroxy Triazolam Glucuronide + Water → 4-Hydroxytriazolam + D-glucuronate in the cytosol. 4-Hydroxy Triazolam Glucuronide beta-glucuronidase, encoded by 1154801.3.731_56.peg.
- 4-Hydroxyvoriconazole Glucuronide + Water → 4-Hydroxyvoriconazole + D-glucuronate + proton in the cytosol. 4-Hydroxyvoriconazole Glucuronide beta-glucuronidase, encoded by 1154801.3.731_56.peg.
- 5-hydroxy-fluvastatin-glucuronide + Water → 5-hydroxy-fluvastatin + D-glucuronate in the cytosol. 5-hydroxy-fluvastatin-glucuronide beta-glucuronidase, encoded by 1154801.3.731_56.peg.
- 5-Hydroxy-Sulfapyridine-O-Glucuronide + Water → 5-Hydroxy-Sulfapyridine + D-glucuronate + proton in the cytosol. 5-Hydroxy-Sulfapyridine-O-Glucuronide beta-glucuronidase, encoded by 1154801.3.731_56.peg.
- 6-beta-OH-gliclazide-glucuronide + Water → 6-beta-OH-gliclazide + D-glucuronate in the cytosol. 6-beta-OH-gliclazide-glucuronide beta-glucuronidase, encoded by 1154801.3.731_56.peg.
- 6-hydroxy-fluvastatin-glucuronide + Water → 6-hydroxy-fluvastatin + D-glucuronate in the cytosol. 6-hydroxy-fluvastatin-glucuronide beta-glucuronidase, encoded by 1154801.3.731_56.peg.
- 7-beta-OH-gliclazide-glucuronide + Water → 7-beta-OH-gliclazide + D-glucuronate in the cytosol. 7-beta-OH-gliclazide beta-glucuronidase, encoded by 1154801.3.731_56.peg.
- 7-hydroxy-Efavirenz Glucuronide + Water → 7-hydroxy-Efavirenz + D-glucuronate + proton in the cytosol. 7-hydroxy-Efavirenz Glucuronide beta-glucuronidase, encoded by 1154801.3.731_56.peg.
- 8,14-Dihydroxyefavirenz Glucuronide + Water → 8,14-Dihydroxyefavirenz + D-glucuronate + proton in the cytosol. 8 14-Dihydroxyefavirenz Glucuronide beta-glucuronidase, encoded by 1154801.3.731_56.peg.
- 8-hydroxy-Efavirenz Glucuronide + Water → 8-hydroxy-Efavirenz + D-glucuronate + proton in the cytosol. 8-hydroxy-Efavirenz Glucuronide beta-glucuronidase, encoded by 1154801.3.731_56.peg.
- Acetaminophen glucuronide + Water → acetaminophen/ paracetamol + D-glucuronate in the cytosol. Acetaminophen glucuronide beta-glucuronidase, encoded by 1154801.3.731_56.peg.
- Acetaminophen Glucuronide + Water → acetaminophen/ paracetamol + D-glucuronate in the cytosol. Acetaminophen Glucuronide beta-glucuronidase, encoded by 1154801.3.731_56.peg.
- Acetyl 4-Aminobenzoylglycine Glucuronide + Water → Acetyl 4-Aminobenzoylglycine + D-glucuronate in the cytosol. Acetyl 4-Aminobenzoylglycine Glucuronide beta-glucuronidase, encoded by 1154801.3.731_56.peg.
- 4-Hydroxyalprazolam Glucuronide + Water → 4-Hydroxyalprazolam + D-glucuronate in the cytosol. 4-Hydroxyalprazolam Glucuronide beta-glucuronidase, encoded by 1154801.3.731_56.peg.
- Alpha-Hydroxyalprazolam Glucuronide + Water → Alpha-Hydroxyalprazolam + D-glucuronate in the cytosol. Alpha-Hydroxyalprazolam Glucuronide beta-glucuronidase, encoded by 1154801.3.731_56.peg.
- Desmethylalfentanil Glucuronide (AM14 Glucuronide) + Water → Desmethylalfentanil (AM14) + D-glucuronate + proton in the cytosol. Desmethylalfentanil Glucuronide (AM14 Glucuronide) beta-glucuronidase, encoded by 1154801.3.731_56.peg.
- AM1c-glucuronide (cyclosporine) + Water → AM1c (cyclosporine) + D-glucuronate in the cytosol. AM1c-glucuronide (cyclosporine) beta-glucuronidase, encoded by 1154801.3.731_56.peg.
- N-(4-Hydroxyphenyl)Propanamide Glucuronide (AM5 Glucuronide) + Water → N-(4-Hydroxyphenyl)Propanamide (AM5) + D-glucuronate + proton in the cytosol. N-(4-Hydroxyphenyl)Propanamide Glucuronide (AM5 Glucuronide) beta-glucuronidase, encoded by 1154801.3.731_56.peg.
- Desmethylnoralfentanil Glucuronide (AM6 Glucuronide) + Water → Desmethylnoralfentanil (AM6) + D-glucuronate + proton in the cytosol. Desmethylnoralfentanil Glucuronide (AM6 Glucuronide) beta-glucuronidase, encoded by 1154801.3.731_56.peg.
- Carboxylamiodarone Glucuronide (M19) + Water → Carboxylamiodarone (M12) + D-glucuronate + proton in the cytosol. Carboxylamiodarone Glucuronide (M19) beta-glucuronidase, encoded by 1154801.3.731_56.peg.
- Amiodarone Glucuronide (M16) + Water → Amiodarone + D-glucuronate + proton in the cytosol. Amiodarone Glucuronide (M16) beta-glucuronidase, encoded by 1154801.3.731_56.peg.
- Amantadine M6 Glucuronide + Water → Oxidation Product Of M3 M6 + D-glucuronate in the cytosol. Amantadine M6 Glucuronide beta-glucuronidase, encoded by 1154801.3.731_56.peg.
- 4-Aminobenzoylglycine Glucuronide + Water → 4-Aminobenzoylglycine + D-glucuronate in the cytosol. 4-Aminobenzoylglycine Glucuronide beta-glucuronidase, encoded by 1154801.3.731_56.peg.
- atorvastatin-acyl-glucuronide / G2 → atorvastatin-lactone + D-glucuronate in the cytosol. atorvastatin-acyl-glucuronide / G2 beta-glucuronidase, encoded by 1154801.3.731_56.peg.
- atorvastatin-ether-glucuronide -G1 + 2 Water → atorvastatin-acid + 2 D-glucuronate in the cytosol. atorvastatin-ether-glucuronide -G1 beta-glucuronidase, encoded by 1154801.3.731_56.peg.
- atorvastatin-lactone-ether-glucuronide / G3 + Water → atorvastatin-lactone + D-glucuronate in the cytosol. atorvastatin-lactone-ether-glucuronide / G3 beta-glucuronidase, encoded by 1154801.3.731_56.peg.
- Bis-(P-Hydroxy-Phenyl)-Pyridyl-2-Methane Glucuronide + Water → (Bis-(P-Hydroxyphenyl)-Pyridyl-2-Methane + D-glucuronate + proton in the cytosol. Bis-(P-Hydroxy-Phenyl)-Pyridyl-2-Methane Glucuronide beta-glucuronidase, encoded by 1154801.3.731_56.peg.
- BILR M10 + Water → BILR 355 + D-glucuronate + proton in the cytosol. BILR M10 beta-glucuronidase, encoded by 1154801.3.731_56.peg.
- BILR M12 + Water → BILR M7 + D-glucuronate + proton in the cytosol. BILR M12 beta-glucuronidase, encoded by 1154801.3.731_56.peg.
- BILR M15 + Water → BILR M14 + D-glucuronate + proton in the cytosol. BILR M15 beta-glucuronidase, encoded by 1154801.3.731_56.peg.
- BILR M16 + Water → BILR 355 + D-glucuronate + proton in the cytosol. BILR M16 beta-glucuronidase, encoded by 1154801.3.731_56.peg.
- Bosentan Glucuronide + Water → Bosentan + D-glucuronate + proton in the cytosol. Bosentan Glucuronide beta-glucuronidase, encoded by 1154801.3.731_56.peg.
- Benzoic Acid Glucuronide + Water → benzoate + D-glucuronate + proton in the cytosol. Benzoic Acid Glucuronide beta-glucuronidase, encoded by 1154801.3.731_56.peg.
- S-carboxy ibuprofen glucuronide + Water → S-carboxy ibuprofen + D-glucuronate + proton in the cytosol. S-carboxy ibuprofen beta-glucuronidase, encoded by 1154801.3.731_56.peg.
- Carbamazepine Glucuronide + Water → Carbamazepine + D-glucuronate in the cytosol. Carbamazepine Glucuronide beta-glucuronidase, encoded by 1154801.3.731_56.peg.
- CD6168 Glucuronide + Water → CD6168 + D-glucuronate + 2 proton in the cytosol. CD6168 Glucuronide beta-glucuronidase, encoded by 1154801.3.731_56.peg.
- Chloramphenicol 3-Glucuronide + Water → Chloramphenicol + D-glucuronate in the cytosol. Chloramphenicol 3-Glucuronide beta-glucuronidase, encoded by 1154801.3.731_56.peg.
- Carboxycelecoxib Glucuronide + Water → Carboxycelecoxib + D-glucuronate + proton in the cytosol. Carboxycelecoxib Glucuronide beta-glucuronidase, encoded by 1154801.3.731_56.peg.
- Celecoxib Glucuronide + Water → Celecoxib + D-glucuronate in the cytosol. Celecoxib Glucuronide beta-glucuronidase, encoded by 1154801.3.731_56.peg.
- Clopidogrel Acyl-Beta-D-Glucuronide + Water → Clopidogrel Carboxylic Acid + D-glucuronate in the cytosol. Clopidogrel Acyl-Beta-D-Glucuronide beta-glucuronidase, encoded by 1154801.3.731_56.peg.
- cerivastatin-M1-glucuronide + Water → cerivastatin-M1 + D-glucuronate in the cytosol. cerivastatin-M1-glucuronide beta-glucuronidase, encoded by 1154801.3.731_56.peg.
- cerivastatin-M23-glucuronide + Water → cerivastatin-M23 + D-glucuronate in the cytosol. cerivastatin-M23-glucuronide beta-glucuronidase, encoded by 1154801.3.731_56.peg.
- Deaminated Amiodarone Glucuronide (M14) + Water → Deaminated Amiodarone (M5) + D-glucuronate in the cytosol. Deaminated Amiodarone Glucuronide (M14) beta-glucuronidase, encoded by 1154801.3.731_56.peg.
- Diclofenac Acyl Glucuronide + Water → Diclofenac + D-glucuronate + proton in the cytosol. Diclofenac Acyl Glucuronide beta-glucuronidase, encoded by 1154801.3.731_56.peg.
- Di-N-Desethylamiodarone Glucuronide Conjugate (DDEA_Glc) + Water → Di-N-Desethylamiodarone (DDEA) + D-glucuronate in the cytosol. Di-N-Desethylamiodarone Glucuronide Conjugate (DDEA_Glc) beta-glucuronidase, encoded by 1154801.3.731_56.peg.
- Desmethylastemozole Glucuronide + Water → Desmethylastemizole + D-glucuronate in the cytosol. Desmethylastemozole Glucuronide beta-glucuronidase, encoded by 1154801.3.731_56.peg.
- Gemcitabine + Water + proton → 2,2-Difluorodeoxyuridine + Ammonium in the cytosol. Cytidine Deaminase (Gemcitabine), encoded by 1154801.3.977.peg.
- Digoxin 16-Glucuronide + Water → Digoxin + D-glucuronate + proton in the cytosol. Digoxin 16-Glucuronide beta-glucuronidase, encoded by 1154801.3.731_56.peg.
- Deleobuvir Glucuronide + Water → Deleobuvir + D-glucuronate + 2 proton in the cytosol. Deleobuvir Glucuronide beta-glucuronidase, encoded by 1154801.3.731_56.peg.
- Donepezil Metabolite M11 + Water → 6-O-Desmethyldonepezil + D-glucuronate in the cytosol. Donepezil Metabolite M11 beta-glucuronidase, encoded by 1154801.3.731_56.peg.
- Donepezil Metabolite M12 + Water → 5-O-Desmethyl Donepezil + D-glucuronate in the cytosol. Donepezil Metabolite M12 beta-glucuronidase, encoded by 1154801.3.731_56.peg.
- Donepezil Metabolite M13 + Water → Donepezil Metabolite M9 + D-glucuronate in the cytosol. Donepezil Metabolite M13 beta-glucuronidase, encoded by 1154801.3.731_56.peg.
- Donepezil Metabolite M14 + Water → Donepezil Metabolite M9 + D-glucuronate in the cytosol. Donepezil Metabolite M14 beta-glucuronidase, encoded by 1154801.3.731_56.peg.
- Etravarine Dihydroxylated Glucuronide + Water → Etravarine Dihydroxylated (M4, M5, M6) + D-glucuronate + proton in the cytosol. Etravarine Dihydroxylated Glucuronide beta-glucuronidase, encoded by 1154801.3.731_56.peg.
- Dihydroxyvoriconazole Glucuronide + Water → Dihydroxyvoriconazole + D-glucuronate + proton in the cytosol. Dihydroxyvoriconazole Glucuronide beta-glucuronidase, encoded by 1154801.3.731_56.peg.
- Dextrorphan O-Glucuronide + Water → Dextrorphan + D-glucuronate + proton in the cytosol. Dextrorphan O-Glucuronide beta-glucuronidase, encoded by 1154801.3.731_56.peg.
- Efavirenz Glucuronide + Water → Efavirenz + D-glucuronate + proton in the cytosol. Efavirenz Glucuronide beta-glucuronidase, encoded by 1154801.3.731_56.peg.
- Eltrombopag Glucuronide (M2) + Water → Eltrombopag + D-glucuronate + proton in the cytosol. Eltrombopag Glucuronide (M2) beta-glucuronidase, encoded by 1154801.3.731_56.peg.
- Eltrombopag M4 (Glucuronide Conjugate) + Water → D-glucuronate + proton + Sb_Y (Intermediate Of M4) in the cytosol. Eltrombopag M4 (Glucuronide Conjugate) beta-glucuronidase, encoded by 1154801.3.731_56.peg.
- 17beta-estradiol 3-glucosiduronic acid + Water → Estradiol c + D-glucuronate + proton in the cytosol. Estradiol-17-glucuronide beta-glucuronidase, encoded by 1154801.3.731_56.peg.
- 16-Glucuronide-estriol + Water → Estriol c + D-glucuronate + proton in the cytosol. Estriol-16-glucuronide beta-glucuronidase, encoded by 1154801.3.731_56.peg.
- estrone 3-glucosiduronic acid + Water → Estrone cytosol + D-glucuronate + proton in the cytosol. Estrone-3-glucuronide beta-glucuronidase, encoded by 1154801.3.731_56.peg.
- Ezetimibe Glucuronide + Water → Ezetimibe + D-glucuronate in the cytosol. Ezetimibe Glucuronide beta-glucuronidase, encoded by 1154801.3.731_56.peg.
- fluvstatin-glucuronide + Water → fluvastatin + D-glucuronate in the cytosol. fluvstatin-glucuronide beta-glucuronidase, encoded by 1154801.3.731_56.peg.
- des-isopropyl-dihydro-fluvastatin-tetranor-glucuronide + Water → des-isopropyl-dihydro-fluvastatin-tetranor + D-glucuronate in the cytosol. des-isopropyl-dihydro-fluvastatin-tetranor-glucuronide beta-glucuronidase, encoded by 1154801.3.731_56.peg.
- Galantamine Glucuronide + Water → D-glucuronate + Galantamine in the cytosol. Galantamine Glucuronide beta-glucuronidase, encoded by 1154801.3.731_56.peg.
- Gemfibrozil 1-O-Beta-Glucuronide + Water → D-glucuronate + Gemfibrozil + proton in the cytosol. Gemfibrozil 1-O-Beta-Glucuronide beta-glucuronidase, encoded by 1154801.3.731_56.peg.
- M3 Glucuronide + Water → D-glucuronate + Gemfibrozil M3 (Benzoic Acid Metabolite) + proton in the cytosol. M3 Glucuronide beta-glucuronidase, encoded by 1154801.3.731_56.peg.
- M2 Glucuronide + Water → D-glucuronate + Gemfibrozil M2 (Benzyl Alcohol Metabolite) + proton in the cytosol. M2 Glucuronide beta-glucuronidase, encoded by 1154801.3.731_56.peg.
- M1 Glucuronide + Water → D-glucuronate + Gemfibrozil M1 (4-Ring Hydroxylated Metabolite) + proton in the cytosol. M1 Glucuronide beta-glucuronidase, encoded by 1154801.3.731_56.peg.
- glucuronide-thiomethyl-acetaminophen conjugate + Water → D-glucuronate + thiomethyl-conjugate-acetaminophen in the cytosol. glucuronide-thiomethyl-acetaminophen conjugate beta-glucuronidase, encoded by 1154801.3.731_56.peg.
- Water + Hesperetin 3,7-Diglucuronide → D-glucuronate + Hesperetin 7-O-Glucuronide (Aglycone Of Hesperidin) in the cytosol. Hesperetin 3 7-Diglucuronide beta-glucuronidase, encoded by 1154801.3.731_56.peg.
- Water + Hesperetin 7-O-Glucuronide (Aglycone Of Hesperidin) → D-glucuronate + Hesperetin in the cytosol. Hesperetin 7-O-Glucuronide (Aglycone Of Hesperidin) beta-glucuronidase, encoded by 1154801.3.731_56.peg.
- Water + Hesperetin 3,7-Diglucuronide → D-glucuronate + Hesperetin 3-O-Glucuronide (Aglycone Of Hesperidin) in the cytosol. Hesperetin 3 7-Diglucuronide beta-glucuronidase, encoded by 1154801.3.731_56.peg.
- Water + Hesperetin 3-O-Glucuronide (Aglycone Of Hesperidin) → D-glucuronate + Hesperetin in the cytosol. Hesperetin 3-O-Glucuronide (Aglycone Of Hesperidin) beta-glucuronidase, encoded by 1154801.3.731_56.peg.
- Water + Hesperetin 3-O-Glucuronide 7-Sulfate → D-glucuronate + proton + Hesperetin 7-O-Sulfate in the cytosol. Hesperetin 3-O-Glucuronide 7-Sulfate beta-glucuronidase, encoded by 1154801.3.731_56.peg.
- Water + Hesperetin 7-O-Glucuronide 3-Sulfate → D-glucuronate + proton + Hesperetin 3-O-Sulfate in the cytosol. Hesperetin 7-O-Glucuronide 3-Sulfate beta-glucuronidase, encoded by 1154801.3.731_56.peg.
- Water + ibuprofen acyl glucuronide → D-glucuronate + proton + ibuprofen-S in the cytosol. ibuprofen acyl glucuronide beta-glucuronidase, encoded by 1154801.3.731_56.peg.
- Water + Indomethacin Glucuronide → D-glucuronate + proton + Indomethacin in the cytosol. Indomethacin Glucuronide beta-glucuronidase, encoded by 1154801.3.731_56.peg.
- Water + Indanyl Glucuronide M1 → D-glucuronate + proton + Indinavir in the cytosol. Indanyl Glucuronide M1 beta-glucuronidase, encoded by 1154801.3.731_56.peg.
- Water + Isosorbide 5-Mononitrate 2-Beta-D-Glucuronide → D-glucuronate + Isosorbide 5-Mononitrate in the cytosol. Isosorbide 5-Mononitrate 2-Beta-D-Glucuronide beta-glucuronidase, encoded by 1154801.3.731_56.peg.
- Water + Ketoprofen Glucuronide → D-glucuronate + proton + Ketoprofen (2-(3-Benzoylphenyl)Propionic Acid) in the cytosol. Ketoprofen Glucuronide beta-glucuronidase, encoded by 1154801.3.731_56.peg.
- Water + Losartan-N1-glucuronide → D-glucuronate + proton + Losartan in the cytosol. Losartan-N1-glucuronide beta-glucuronidase, encoded by 1154801.3.731_56.peg.
- Water + Losartan-M4 (glucuronide derivative) → D-glucuronate + proton + Losartan-E3174/ losartan-M6 in the cytosol. Losartan-M4 (glucuronide derivative) beta-glucuronidase, encoded by 1154801.3.731_56.peg.
- Water + Losartan-N2-glucuronide / Losartan-M7 → D-glucuronate + proton + Losartan in the cytosol. Losartan-N2-glucuronide / Losartan-M7 beta-glucuronidase, encoded by 1154801.3.731_56.peg.
- Water + Midazolam-Glucuronide → D-glucuronate + proton + Midazolam in the cytosol. Midazolam-glucuronide beta-glucuronidase, encoded by 1154801.3.731_56.peg.
- Water + Midazolam Glucuronide → D-glucuronate + Midazolam in the cytosol. Midazolam Glucuronide beta-glucuronidase, encoded by 1154801.3.731_56.peg.
- Water + Misonidazole Glucuronide → D-glucuronate + Misonidazole in the cytosol. Misonidazole Glucuronide beta-glucuronidase, encoded by 1154801.3.731_56.peg.
- Water + Morphine 3-Glucuronide → D-glucuronate + proton + Morphine in the cytosol. Morphine 3-Glucuronide beta-glucuronidase, encoded by 1154801.3.731_56.peg.
- Water + Morphine 6-Glucuronide → D-glucuronate + proton + Morphine in the cytosol. Morphine 6-Glucuronide beta-glucuronidase, encoded by 1154801.3.731_56.peg.
- Water + Metronidazole Beta-D-Glucuronide → D-glucuronate + Metronidazole in the cytosol. Metronidazole Beta-D-Glucuronide beta-glucuronidase, encoded by 1154801.3.731_56.peg.
- Water + Nisoldipine (M5) Glucuronide → D-glucuronate + proton + Nisoldipine (M5) in the cytosol. Nisoldipine (M5) Glucuronide beta-glucuronidase, encoded by 1154801.3.731_56.peg.
- Water + proton + Norverapamil Glucuronide → D-glucuronate + Norverapamil in the cytosol. Norverapamil Glucuronide beta-glucuronidase, encoded by 1154801.3.731_56.peg.
- N-Hydroxylated Phenacetin Glucuronide + Water → N-Hydroxylated Phenacetin + D-glucuronate in the cytosol. N-Hydroxylated Phenacetin Glucuronide beta-glucuronidase, encoded by 1154801.3.731_56.peg.
- Water + O-Desmethylepigalantamine Glucuronide → D-glucuronate + O-Desmethylepigalantamine in the cytosol. O-Desmethylepigalantamine Glucuronide beta-glucuronidase, encoded by 1154801.3.731_56.peg.
- Water + O-Desmethylgalantamine Glucuronide → D-glucuronate + O-Desmethylgalantamine in the cytosol. O-Desmethylgalantamine Glucuronide beta-glucuronidase, encoded by 1154801.3.731_56.peg.
- Water + Etravarine Monohydroxylated Glucuronide (M7) → D-glucuronate + proton + Etravarine Monohydroxylated (M1, M2, M3) in the cytosol. Etravarine Monohydroxylated Glucuronide (M7) beta-glucuronidase, encoded by 1154801.3.731_56.peg.
- Water + Phenobarbital O-Glucuronide → D-glucuronate + P-Hydroxyphenobarbital in the cytosol. Phenobarbital O-Glucuronide beta-glucuronidase, encoded by 1154801.3.731_56.peg.
- Water + 3-(3-Hydroxyphenyl)Propionate Glucuronide → D-glucuronate + p-hydroxyphenylpropionic acid in the cytosol. 3-(3-Hydroxyphenyl)Propionate Glucuronide beta-glucuronidase, encoded by 1154801.3.731_56.peg.
- Water + Phenacetin Glucuronide → N-Hydroxylated Phenacetin + D-glucuronate in the cytosol. Phenacetin Glucuronide beta-glucuronidase, encoded by 1154801.3.731_56.peg.
- Water + Probenecid Acyl Beta-D-Glucuronide → D-glucuronate + proton + Probenecid in the cytosol. Probenecid Acyl Beta-D-Glucuronide beta-glucuronidase, encoded by 1154801.3.731_56.peg.
- Water + Prontosil Glucuronide → D-glucuronate + Prontosil in the cytosol. Prontosil Glucuronide beta-glucuronidase, encoded by 1154801.3.731_56.peg.
- Water + Propranolol Glucuronide → D-glucuronate + Propranolol in the cytosol. Propranolol Glucuronide beta-glucuronidase, encoded by 1154801.3.731_56.peg.
- Water + Paroxetine Mii Glucuronide → D-glucuronate + proton + Paroxetine Mii in the cytosol. Paroxetine Mii Glucuronide beta-glucuronidase, encoded by 1154801.3.731_56.peg.
- Water + Paroxetine Mi Glucuronide → D-glucuronate + proton + Paroxetine Mi in the cytosol. Paroxetine Mi Glucuronide beta-glucuronidase, encoded by 1154801.3.731_56.peg.
- 2 Water + pitavastatin-glucuronide → 2 D-glucuronate + 2 proton + pitavastatin in the cytosol. pitavastatin-glucuronide beta-glucuronidase, encoded by 1154801.3.731_56.peg.
- Water + pravastatin glucuronide → D-glucuronate + pravastatin in the cytosol. pravastatin glucuronide beta-glucuronidase, encoded by 1154801.3.731_56.peg.
- Water + Lactam N-Glucuronide Of R406 → D-glucuronate + proton + R406 in the cytosol. Lactam N-Glucuronide Of R406 beta-glucuronidase, encoded by 1154801.3.731_56.peg.
- Water + Glucuronide R529 → D-glucuronate + proton + R529 in the cytosol. Glucuronide R529 beta-glucuronidase, encoded by 1154801.3.731_56.peg.
- Water + regorafenib-N-ß-glucuronide → D-glucuronate + proton + Regorafenib in the cytosol. Regorafenib-glucuronide beta-glucuronidase, encoded by 1154801.3.731_56.peg.
- Water + Repaglinide Acyl-Beta-D-Glucuronide → D-glucuronate + proton + Repaglinide in the cytosol. Repaglinide Acyl-Beta-D-Glucuronide beta-glucuronidase, encoded by 1154801.3.731_56.peg.
- Water + SKF 104557 Carbamyl Glucuronide → Carbon dioxide + D-glucuronate + proton + SKF 104557 (N-Despropyl Ropinirole) in the cytosol. SKF 104557 Carbamyl Glucuronide beta-glucuronidase, encoded by 1154801.3.731_56.peg.
- Water + SKF 96990 Glucuronide → D-glucuronate + SKF 96990 in the cytosol. SKF 96990 Glucuronide beta-glucuronidase, encoded by 1154801.3.731_56.peg.
- Water + SKF 89124 Glucuronide → D-glucuronate + Hydroxy Ropinirole in the cytosol. SKF 89124 Glucuronide beta-glucuronidase, encoded by 1154801.3.731_56.peg.
- 2 Water + rosuvastatin-glucuronide → 2 D-glucuronate + 2 proton + rosuvastatin in the cytosol. rosuvastatin-glucuronide beta-glucuronidase, encoded by 1154801.3.731_56.peg.
- R-6-Hydroxywarfarin Glucuronate + Water → R-6-Hydroxywarfarin + D-glucuronate + 2 proton in the cytosol. R-6-Hydroxywarfarin Glucuronate beta-glucuronidase, encoded by 1154801.3.731_56.peg.
- R-7-Hydroxy Warfarin Glucuronate + Water → R-7-Hydroxywarfarin + D-glucuronate + 2 proton in the cytosol. R-7-Hydroxy Warfarin Glucuronate beta-glucuronidase, encoded by 1154801.3.731_56.peg.
- R-8-Hydroxywarfarin Glucuronate + Water → R-8-Hydroxywarfarin + D-glucuronate + 2 proton in the cytosol. R-8-Hydroxywarfarin Glucuronate beta-glucuronidase, encoded by 1154801.3.731_56.peg.
- Water + SCH 488128 → Ezetimibe + D-glucuronate in the cytosol. SCH 488128 beta-glucuronidase, encoded by 1154801.3.731_56.peg.
- Water + SCH 57871 Glucuronide → D-glucuronate + SCH 57871 in the cytosol. SCH 57871 Glucuronide beta-glucuronidase, encoded by 1154801.3.731_56.peg.
- Water + Nw 1689 Acyl Glucuronide → D-glucuronate + proton + Nw 1689 (N-Dealkylated Safinamide) in the cytosol. Nw 1689 Acyl Glucuronide beta-glucuronidase, encoded by 1154801.3.731_56.peg.
- Water + Sulfathiazole Glucuronide → D-glucuronate + Sulfathiazole in the cytosol. Sulfathiazole Glucuronide beta-glucuronidase, encoded by 1154801.3.731_56.peg.
- Water + simvastatin-acyl-glucuronide → D-glucuronate + proton + simvastatin dihydroxy acid form in the cytosol. simvastatin-acyl-glucuronide beta-glucuronidase, encoded by 1154801.3.731_56.peg.
- Water + 2-Sulfamoylacetylphenol Glucuronide → D-glucuronate + proton + 2-Sulfamoylacetylphenol in the cytosol. 2-Sulfamoylacetylphenol Glucuronide beta-glucuronidase, encoded by 1154801.3.731_56.peg.
- Water + SN38 glucuronide → D-glucuronate + proton + SN-38 in the cytosol. SN38 glucuronide beta-glucuronidase, encoded by 1154801.3.731_56.peg.
- Water + Sulfinpyrazone Glucuronide → D-glucuronate + Sulfinpyrazone in the cytosol. Sulfinpyrazone Glucuronide beta-glucuronidase, encoded by 1154801.3.731_56.peg.
- Water + Sulfinpyrazone Sulfone Glucuronide → D-glucuronate + Sulfinpyrazone Sulfone in the cytosol. Sulfinpyrazone Sulfone Glucuronide beta-glucuronidase, encoded by 1154801.3.731_56.peg.
- Water + Sitagliptin M3 (Ether Glucuronide Conjugate Of A Hydroxylated Derivative) → D-glucuronate + Sitagliptin in the cytosol. Sitagliptin M3 (Ether Glucuronide Conjugate Of A Hydroxylated Derivative) beta-glucuronidase, encoded by 1154801.3.731_56.peg.
- Water + proton + Sitagliptin M4 (N-Carbomyl Glucuronide Conjugate) → Carbon dioxide + D-glucuronate + Sitagliptin in the cytosol. Sitagliptin M4 (N-Carbomyl Glucuronide Conjugate) beta-glucuronidase, encoded by 1154801.3.731_56.peg.
- S-4-Hydroxywarfarin Glucuronate + Water → S-4-Hydroxywarfarin + D-glucuronate + 2 proton in the cytosol. S-4-Hydroxywarfarin Glucuronate beta-glucuronidase, encoded by 1154801.3.731_56.peg.
- S-6-Hydroxywarfarin Glucuronate + Water → S-6-Hydroxywarfarin + D-glucuronate + 2 proton in the cytosol. S-6-Hydroxywarfarin Glucuronate beta-glucuronidase, encoded by 1154801.3.731_56.peg.
- Water + N-(2-Methyl-3-Chlorophenyl)-Anthranilic Acid → D-glucuronate + proton + Tolfenamic Acid in the cytosol. N-(2-Methyl-3-Chlorophenyl)-Anthranilic Acid beta-glucuronidase, encoded by 1154801.3.731_56.peg.
- Water + Troglitazone Glucuronide → D-glucuronate + Troglitazone in the cytosol. Troglitazone Glucuronide beta-glucuronidase, encoded by 1154801.3.731_56.peg.
- Water + N-(2-Hydroxymethyl-3-Chlorophenyl)-Anthranilic Acid → D-glucuronate + proton + Tolfenamic Acid 2 in the cytosol. N-(2-Hydroxymethyl-3-Chlorophenyl)-Anthranilic Acid beta-glucuronidase, encoded by 1154801.3.731_56.peg.
- Water + N-(2-Hydroxymethyl-3-Chloro-4-Hydroxyphenyl)-Anthranilic Acid → D-glucuronate + proton + Tolfenamic Acid 2A in the cytosol. N-(2-Hydroxymethyl-3-Chloro-4-Hydroxyphenyl)-Anthranilic Acid beta-glucuronidase, encoded by 1154801.3.731_56.peg.
- Water + N-(2-Formyl-3-Chlorophenyl) Anthranilic Acid → D-glucuronate + proton + Tolfenamic Acid 3 in the cytosol. N-(2-Formyl-3-Chlorophenyl) Anthranilic Acid beta-glucuronidase, encoded by 1154801.3.731_56.peg.
- Water + Tolfenamic Acid M4A → D-glucuronate + proton + Tolfenamic Acid 1A in the cytosol. Tolfenamic Acid M4A beta-glucuronidase, encoded by 1154801.3.731_56.peg.
- Water + N-(2-Methyl-3- Chloro-4-Hydroxyphenyl)-Anthranilic Acid → D-glucuronate + proton + Tolfenamic Acid 1A in the cytosol. N-(2-Methyl-3- Chloro-4-Hydroxyphenyl)-Anthranilic Acid beta-glucuronidase, encoded by 1154801.3.731_56.peg.
- Water + Tolfenamic Acid M5A → D-glucuronate + Tolfenamic Acid 1B in the cytosol. Tolfenamic Acid M5A beta-glucuronidase, encoded by 1154801.3.731_56.peg.
- Water + Tolfenamic Acid M5B → D-glucuronate + N-(2-Methyl-3-Chloro-5-Hydroxyphenyl)-Anthranilic Acid in the cytosol. Tolfenamic Acid M5B beta-glucuronidase, encoded by 1154801.3.731_56.peg.
- Water + N-(2-Methyl-3-Chloro-5-Hydroxyphenyl)-Anthranilic Acid → D-glucuronate + proton + Tolfenamic Acid 1B in the cytosol. N-(2-Methyl-3-Chloro-5-Hydroxyphenyl)-Anthranilic Acid beta-glucuronidase, encoded by 1154801.3.731_56.peg.
- Water + N-(2-Carboxy-3-Chlorophenyl)-Anthranilic Acid → D-glucuronate + proton + Tolfenamic Acid 4 in the cytosol. N-(2-Carboxy-3-Chlorophenyl)-Anthranilic Acid beta-glucuronidase, encoded by 1154801.3.731_56.peg.
- Water + N-(2-Methyl-3-Chloro-4-Metoxyphenyl)-Anthranilic Acid → D-glucuronate + proton + Tolfenamic Acid 1X in the cytosol. N-(2-Methyl-3-Chloro-4-Metoxyphenyl)-Anthranilic Acid beta-glucuronidase, encoded by 1154801.3.731_56.peg.
- Water + Telmisartan Glucuronide → D-glucuronate + proton + Telmisartan in the cytosol. Telmisartan Glucuronide beta-glucuronidase, encoded by 1154801.3.731_56.peg.
- Water + Tolcapone N-Acetyl Amino Glucuronide → D-glucuronate + Tolcapone N-Acetyl Amino Metabolite in the cytosol. Tolcapone N-Acetyl Amino Glucuronide beta-glucuronidase, encoded by 1154801.3.731_56.peg.
- Water + Tolcapone Amine Glucuronide → D-glucuronate + Tolcapone Amine Derivative in the cytosol. Tolcapone Amine Glucuronide beta-glucuronidase, encoded by 1154801.3.731_56.peg.
- Water + Tolcapone 3-Beta-D-Glucuronide → D-glucuronate + Tolcapone in the cytosol. Tolcapone 3-Beta-D-Glucuronide beta-glucuronidase, encoded by 1154801.3.731_56.peg.
- Water + Tempol 1-O-Glucuronide And 4-O-Glucoside → D-glucuronate + proton + Tempol 4-O-Glucoside in the cytosol. Tempol 1-O-Glucuronide And 4-O-Glucoside beta-glucuronidase, encoded by 1154801.3.731_56.peg.
- Water + Tempol 4-O-Glucuronide → D-glucuronate + proton + Tempol Hydroxylamine in the cytosol. Tempol 4-O-Glucuronide beta-glucuronidase, encoded by 1154801.3.731_56.peg.
- Water + thiomethyl-sulphoxide-acetaminophen-glucuronide → D-glucuronate + thiomethyl-sulphoxide-conjugate-acetaminophen in the cytosol. thiomethyl-sulphoxide-acetaminophen-glucuronide beta-glucuronidase, encoded by 1154801.3.731_56.peg.
- 2 S-Adenosyl-L-homocysteine + Eltrombopag M3 (Glucuronide Conjugate) + 4 proton + 2 Nicotinamide adenine dinucleotide - reduced → 2 S-Adenosyl-L-methionine + D-glucuronate + 2 Nicotinamide adenine dinucleotide + Sb-611855 (Intermediate Of M3) in the cytosol. Eltrombopag M3 (Glucuronide Conjugate) beta-glucuronidase, encoded by 1154801.3.731_56.peg.
- S-Adenosyl-L-methionine + glucuronide-conjugate of 3-methoxy-acetaminophen + Water → 3-methoxy-acetaminophen + S-Adenosyl-L-homocysteine + D-glucuronate + proton in the cytosol. glucuronide-conjugate of 3-methoxy-acetaminophen beta-glucuronidase, encoded by 1154801.3.731_56.peg.

Genes: 1154801.3.731_56.peg, 1154801.3.977.peg